One subsystem of AGORA 1.03 Escherichia sp. 1_1_43, a genome-scale metabolic model of Escherichia sp. 1_1_43: 19 reactions and 17 genes.

- inner core oligosaccharide lipid A (E coli) + UDPglucose → glucosyl-inner core oligosaccharide lipid A + H+ + UDP in the cytosol. glucosyltransferase I (LPS core synthesis), encoded by 457400.3.peg.1696.
- galactosyl-glucosyl-inner core oligosaccharide lipid A + UDPglucose → glucosyl-galactosyl-glucosyl-inner core oligosaccharide lipid A + H+ + UDP in the cytosol. glucosyltransferase II (LPS core synthesis), encoded by 457400.3.peg.1694.
- glucosyl-galactosyl-glucosyl-inner core oligosaccharide lipid A + UDPglucose → glucosyl-glucosyl-galactosyl-glucosyl-inner core oligosaccharide lipid A + H+ + UDP in the cytosol. glucosyltransferase III (LPS core synthesis), encoded by 457400.3.peg.1691.
- H2O + 3-Deoxy-D-manno-octulosonate 8-phosphate → 3-Deoxy-D-manno-2-octulosonate + phosphate in the cytosol. 3-deoxy-manno-octulosonate-8-phosphatase (EC 3.1.3.45), encoded by 457400.3.peg.1139.
- CMP-3-deoxy-D-manno-octulosonate + 2,3,23-Tetrakis(beta-hydroxymyristoyl)-D-glucosaminyl-1,6-beta-D-glucosamine 1,4-bisphosphate → CMP + H+ + KDO-lipid IV(A) in the cytosol. 3-deoxy-D-manno-octulosonic acid transferase (EC 2.4.99.12), encoded by 457400.3.peg.1698.
- CMP-3-deoxy-D-manno-octulosonate + KDO-lipid IV(A) ⇌ CMP + H+ + KDO(2)-lipid IV(A) in the cytosol. 3-deoxy-D-manno-octulosonic acid transferase, encoded by 457400.3.peg.1698.
- Sedoheptulose 7-phosphate ⇌ D-Glycero-D-manno-heptose 7-phosphate in the cytosol. sedoheptulose 7-phosphate isomerase (reversible), encoded by 457400.3.peg.1091.
- ATP + D-Glycero-D-manno-heptose 7-phosphate → ADP + D-Glycero-D-manno-heptose 1,7-bisphosphate + H+ in the cytosol. D-glycero-D-manno-heptose 7-phosphate kinase, encoded by 457400.3.peg.1007.
- D-Glycero-D-manno-heptose 1,7-bisphosphate + H2O → D-Glycero-D-manno-heptose 1-phosphate + phosphate in the cytosol. D-glycero-D-manno-heptose 1,7-bisphosphate phosphatase, encoded by 457400.3.peg.284.
- ATP + D-Glycero-D-manno-heptose 1-phosphate + H+ → ADP-D-glycero-D-manno-heptose + Diphosphate in the cytosol. D-glycero-D-manno-hepose 1-phosphate adenyltransferase (EC 2.7.7.70), encoded by 457400.3.peg.1007.
- ADP-D-glycero-D-manno-heptose → ADP-L-glycero-D-manno-heptose in the cytosol. ADP-D-glycero-D-manno-heptose epimerase (EC 5.1.3.20), encoded by 457400.3.peg.1685.
- ADP-L-glycero-D-manno-heptose + KDO(2)-lipid (A) → ADP + H+ + heptosyl-kdo2-lipidA in the cytosol. heptosyltransferase I (LPS core synthesis) (EC 2.4), encoded by 457400.3.peg.1687.
- ADP-L-glycero-D-manno-heptose + heptosyl-kdo2-lipidA → ADP + H+ + heptosyl-heptosyl-kdo2-lipidA in the cytosol. heptosyltransferase II (LPS core synthesis) (EC 2), encoded by 457400.3.peg.1686.
- ATP + heptosyl-heptosyl-kdo2-lipidA → ADP + H+ + phospho-heptosyl-heptosyl-kdo2-lipidA in the cytosol. LPS heptose kinase I (LPS core synthesis), encoded by 457400.3.peg.1695.
- ADP-L-glycero-D-manno-heptose + phospho-heptosyl-heptosyl-kdo2-lipidA → ADP + H+ + heptosyl-phospho-heptosyl-heptosyl-kdo2-lipidA in the cytosol. heptosyltransferase III (LPS core synthesis), encoded by 457400.3.peg.1697.
- ATP + heptosyl-phospho-heptosyl-heptosyl-kdo2-lipidA → ADP + H+ + phospho-heptosyl-phospho-heptosyl-heptosyl-kdo2-lipidA in the cytosol. LPS heptose kinase II (LPS core synthesis), encoded by 457400.3.peg.1692.
- H2O + UDP-3-O-(3-hydroxytetradecanoyl)-N-acetylglucosamine → acetate + UDP-3-O-(3-hydroxytetradecanoyl)-D-glucosamine in the cytosol. UDP-3-O-acetylglucosamine deacetylase (EC 3.5.1.108), encoded by 457400.3.peg.178.
- (R)-3-Hydroxytetradecanoyl-[acyl-carrier protein] + UDP-3-O-(3-hydroxytetradecanoyl)-D-glucosamine → acyl carrier protein + H+ + UDP-2,3-bis(3-hydroxytetradecanoyl)glucosamine in the cytosol. UDP-3-O-(3-hydroxymyristoyl)glucosamine acyltransferase (EC 2.3.1.191), encoded by 457400.3.peg.262.
- 2,3-Bis(3-hydroxytetradecanoyl)-beta-D-glucosaminyl 1-phosphate + UDP-2,3-bis(3-hydroxytetradecanoyl)glucosamine → H+ + Lipid A Disaccharide + UDP in the cytosol. Lipid A disaccaride synthase (EC 2.4.1.182), encoded by 457400.3.peg.265.

Genes: 457400.3.peg.1685, 457400.3.peg.1698, 457400.3.peg.1696, 457400.3.peg.1694, 457400.3.peg.1691, 457400.3.peg.1007, 457400.3.peg.284, 457400.3.peg.1695, 457400.3.peg.1692, 457400.3.peg.1687, 457400.3.peg.1686, 457400.3.peg.1697, 457400.3.peg.1139, 457400.3.peg.265, 457400.3.peg.1091, 457400.3.peg.262, 457400.3.peg.178

Subsystem: Lipopolysaccharide biosynthesis